finalModels (diCenzo-GC/S_meliloti_pSymA_swapping): Glycerophospholipid metabolism
Organism: an organism or community that the file does not name
6 reactions and 7 genes.
The model file names no subsystems; reactions are grouped by the subsystem or pathway that their identifiers have in BiGG, VMH, KEGG or MetaCyc, so a group may be only a fragment of its pathway.

1. sn-Glycero-3-phosphoethanolamine glycerophosphohydrolase, EC 3.1.4.2, 3.1.4.46
   H2O + Glycerophosphoethanolamine -> Glycerol-3-phosphate + Aminoethanol  (cytosol)
   Genes: smc00620 or smc02104 or smc03129 or smc02646

2. sn-Glycerol-3-phosphate:(acceptor) 2-oxidoreductase, EC 1.1.5.3, 1.1.99.5
   Glycerol-3-phosphate + FAD <-> Glycerone-phosphate + FADH2  (cytosol)
   Genes: smc02520

3. sn-Glycerol-3-phosphate:NADP+ 2-oxidoreductase, EC 1.1.1.94
   NADP + Glycerol-3-phosphate <-> H+ + NADPH + Glycerone-phosphate  (cytosol)
   Genes: smc03229

4. sn-Glycerol-3-phosphate:NAD+ 2-oxidoreductase, EC 1.1.1.8, 1.1.1.94
   NAD + Glycerol-3-phosphate <-> H+ + NADH + Glycerone-phosphate  (cytosol)
   Genes: smc03229

5. sn-Glycero-3-phosphocholine glycerophosphohydrolase, EC 3.1.4.2, 3.1.4.46
   H2O + Glycerophosphocholine -> Glycerol-3-phosphate + Choline  (cytosol)
   Genes: smc00620 or smc02104 or smc03129 or smc02646

6. CDP-diacylglycerol:choline O-phosphatidyltransferase, EC 2.7.8.24
   Choline + CDP-1,2-dioctadec-11-enoylglycerol <-> CMP + Lecithin  (cytosol)
   Genes: smc00247

Genes: smc00620, smc02104, smc03129, smc02646, smc02520, smc03229, smc00247